Xylene degradation in Streptococcus pyogenes serotype M28 (strain MGAS6180)
Subsystem of Path2Models BMID000000141779, a genome-scale metabolic model of Streptococcus pyogenes serotype M28 (strain MGAS6180). It holds 4 reactions and 3 genes.
The model assigns no subsystems; reactions are grouped by the KEGG pathway of their KEGG reaction, so a group may be only a fragment of its pathway. Arrows are two-way because the pipeline did not curate directions.

1. acetaldehyde:NAD+ oxidoreductase (CoA-acetylating), EC 1.2.1.10
   H(+) + NADH(2-) + acetyl-CoA(4-) ⇌ CoA + acetaldehyde + NAD(+)  (intracellular)
   Genes: M28_Spy0039 or MetaCyc_GHAD_71_MONOMER
   KEGG R00228

2. 2-Hydroxy-5-methyl-cis,cis-muconate 2-Oxo-5-methyl-cis-muconate isomerase, EC 5.3.2.-
   2-Hydroxy-5-methyl-cis,cis-muconate ⇌ 5-methyl-2-oxo-3-hexene-1,6-dioate  (intracellular)
   Genes: M28_Spy0835
   KEGG R05389

3. R05297, EC 4.2.1.132, 4.2.1.80
   2-Hydroxy-cis-hex-2,4-dienoate + H2O ⇌ 4-hydroxy-2-oxohexanoate  (intracellular)
   KEGG R05297, R05864

4. R05298, EC 4.1.3.-, 4.1.3.39
   pyruvate + propanal ⇌ 4-hydroxy-2-oxohexanoate  (intracellular)
   KEGG R05298

Genes: M28_Spy0039, MetaCyc_GHAD_71_MONOMER, M28_Spy0835